denitrification_state (tracykuper/mimics): Terpenoid biosynthesis
Organism: Pseudomonas aeruginosa UCBPP-PA14
8 reactions and 5 genes.

1. 1-deoxy-D-xylulose reductoisomerase, EC 1.1.1.267
   NADPH + H+ + 1-deoxy-D-xylulose5-phosphate -> NADP + 2-C-methyl-D-erythritol4-phosphate  (default)
   Genes: dxr
   Note: *JAB 04/09/14 - enabling farnesylfarnesylgeraniol production for downstream ubiquinone synthesis

2. 2C-methyl-D-erythritol 2,4 cyclodiphosphate dehydratase, EC 1.17.7.1
   NADH + H+ + 2-C-methyl-D-erythritol2-4-cyclodiphosphate -> H2O + NAD + 1-Hydroxy-2-methyl-2-butenyl 4-diphosphate  (default)
   Genes: gcpE
   Note: *PY 06/11/14 Changed rightarrow to rightarrow *JAB 04/09/14 - enabling farnesylfarnesylgeraniol production for downstream ubiquinone synthesis

3. 1-hydroxy-2-methyl-2-(E)-butenyl 4-diphosphate reductase (dmpp), EC 1.17.1.2
   NADH + H+ + 1-Hydroxy-2-methyl-2-butenyl 4-diphosphate -> H2O + NAD + DMAPP  (default)
   Genes: lytB
   Note: *PY 06/11/14 Changed rightarrow to rightarrow *JAB 04/09/14 - enabling farnesylfarnesylgeraniol production for downstream ubiquinone synthesis

4. dimethylallyltranstransferase, EC 2.5.1.29
   Isopentenyldiphosphate + DMAPP -> PPi + Geranyldiphosphate + H+  (default)
   Genes: ispA
   Note: *JAB 04/09/14 - updated reactions to latest SEED db format (DMAPP used to be DMPP), cpd id also updated

5. Geranyltranstransferase, EC 2.5.1.1, 2.5.1.10, 2.5.1.29
   Isopentenyldiphosphate + Geranyldiphosphate -> PPi + Farnesyldiphosphate + H+  (default)
   Genes: ispA

6. Octaprenyl pyrophosphate synthase, EC 2.5.1.90
   5 Isopentenyldiphosphate + Farnesyldiphosphate -> 5 PPi + Farnesylfarnesylgeraniol + 5 H+  (default)
   Genes: ispB

7. Solanesyl diphosphate synthase, EC 2.5.1.84
   Isopentenyldiphosphate + Farnesylfarnesylgeraniol -> PPi + Solanesyl diphosphate + H+  (default)
   Genes: ispB
   Note: *PY 06/11/14 Changed rightarrow to rightarrow *JAB 041514 - adding ub9 synthesis (main Paeru ub)

8. 1-hydroxy-2-methyl-2-(E)-butenyl 4-diphosphate reductase (ipdp), EC 1.17.1.2
   NADH + H+ + 1-Hydroxy-2-methyl-2-butenyl 4-diphosphate -> H2O + NAD + Isopentenyldiphosphate  (default)
   Genes: lytB
   Note: *PY 06/11/14 Changed rightarrow to rightarrow *JAB 04/09/14 - enabling farnesylfarnesylgeraniol production for downstream ubiquinone synthesis